# Cardiolipin Biosynthesis CL(i-12:0/13:0/i-15:0/16:0) (SMP0306238)

Organism: Mus musculus
Category: Metabolite Pathway / Metabolic

## Description
Cardiolipin (CL) is an important component of the inner mitochondrial membrane where it constitutes about 20% of the total lipid composition. It is essential for the optimal function of numerous enzymes that are involved in mitochondrial energy metabolism (Wikipedia). Cardiolipin biosynthesis occurs mainly in the mitochondria, but there also exists an alternative synthesis route for CDP-diacylglycerol that takes place in the endoplasmic reticulum. This second route may supplement this pathway. All membrane-localized enzymes are coloured dark green in the image. First, dihydroxyacetone phosphate (or glycerone phosphate) from glycolysis is used by the cytosolic enzyme glycerol-3-phosphate dehydrogenase [NAD(+)] to synthesize sn-glycerol 3-phosphate. Second, the mitochondrial outer membrane enzyme glycerol-3-phosphate acyltransferase esterifies an acyl-group to the sn-1 position of sn-glycerol 3-phosphate to form 1-acyl-sn-glycerol 3-phosphate (lysophosphatidic acid or LPA). Third, the enzyme 1-acyl-sn-glycerol-3-phosphate acyltransferase converts LPA into phosphatidic acid (PA or 1,2-diacyl-sn-glycerol 3-phosphate) by esterifying an acyl-group to the sn-2 position of the glycerol backbone. PA is then transferred to the inner mitochondrial membrane to continue cardiolipin synthesis. Fourth, magnesium-dependent phosphatidate cytidylyltransferase catalyzes the conversion of PA into CDP-diacylglycerol. Fifth, CDP-diacylglycerol--glycerol-3-phosphate 3-phosphatidyltransferase synthesizes phosphatidylglycerophosphate (PGP). Sixth, phosphatidylglycerophosphatase and protein-tyrosine phosphatase dephosphorylates PGP to form phosphatidylglycerol (PG). Last, cardiolipin synthase catalyzes the synthesis of cardiolipin by transferring a phosphatidyl group from a second CDP-diacylglycerol to PG. It requires a divalent metal cation cofactor.

## Reactions among these elements
1. Dihydroxyacetone phosphate + NADH => Glycerol 3-phosphate + NAD; catalyst: Glycerol-3-phosphate dehydrogenase [NAD(+)], cytoplasmic (Gpd1)
2. Isododecanoyl-CoA + Glycerol 3-phosphate => Coenzyme A + LysoPA(i-12:0/0:0); catalyst: Glycerol-3-phosphate acyltransferase

## Proteins
Glycerol-3-phosphate dehydrogenase [NAD(+)], cytoplasmic (Gpd1, P13707); Glycerol-3-phosphate dehydrogenase [NAD(+)], cytoplasmic (Gpd1, Q5DTS5); 1-Acyl-sn-glycerol-3-phosphate acyltransferase epsilon (Agpat5, Q9D1E8); 1-acyl-sn-glycerol-3-phosphate acyltransferase epsilon (Agpat5, Q8CGN6); Phosphatidate cytidylyltransferase 2 (Cds2, Q99L43); Phosphatidate cytidylyltransferase 2 (Cds2, Q6NSU1); CDP-diacylglycerol--glycerol-3-phosphate 3-phosphatidyltransferase, mitochondrial (Pgs1, Q8BHF7); CDP-diacylglycerol--glycerol-3-phosphate 3-phosphatidyltransferase, mitochondrial (Pgs1, Q8R4R7); Phosphatidylglycerophosphatase and protein-tyrosine phosphatase 1 (Ptpmt1, Q66GT5); Phosphatidylglycerophosphatase and protein-tyrosine phosphatase 1 (Ptpmt1, Q9D622); Glycerol-3-phosphate acyltransferase; Cardiolipin synthase

## Genes in the diagram
Gpam, Crls1

## Metabolites
Coenzyme A; Cytidine monophosphate; Cytidine triphosphate; Dihydroxyacetone phosphate; Glycerol 3-phosphate; Hydrogen Ion; Isododecanoyl-CoA; LysoPA(i-12:0/0:0); NAD; NADH; PG(16:0/16:0); Phosphate; Pyrophosphate; Tridecanoyl-CoA; Water

## References
PMID 3027100, PMID 3755721, PMID 3015943, PMID 1721057, PMID 16682971, PMID 16141072